# Biosynthesis of secondary metabolites - Brassica napus (rape) (part 7 of 7)
KEGG pathway bna01110
Organism: Brassica napus (rape) (Eukaryotes > Plants > Eudicots > Mustard family)
Projected from a reference pathway through KEGG orthologs, so not all of it need apply to this organism.

Further reactions
  alpha-D-Glucose <=> alpha-D-Glucose 6-phosphate. ATP + alpha-D-Glucose <=> ADP + alpha-D-Glucose 6-phosphate (R01786, EC 2.7.1.1). Catalysed by hexokinase: 106357578, 106359065, 106368828, 106373402, 106384641, 106402685, 106406721, 106416669, 106425081, 106426837, 106428882, 106439029, 106445383, 106447109, 106449712, 111207313, 125575126, 125577096, 125589986, 125594317, 125605078, 125609556.
  (S)-3-Hydroxybutanoyl-CoA <=> Acetoacetyl-CoA. (S)-3-Hydroxybutanoyl-CoA + NAD+ <=> Acetoacetyl-CoA + NADH + H+ (R01975, EC 1.1.1.35). Catalysed by enoyl-CoA hydratase/3-hydroxyacyl-CoA dehydrogenase: 106346097, 106348746, 106349686, 106361183, 106375554, 106388929, 106389027, 106389792, 106398246, 106401486, 106409243, 106415581, 111213653, 125590726.
  2-Hexaprenyl-3-methyl-5-hydroxy-6-methoxy-1,4-benzoquinone <=> Ubiquinone-6. 2-Hexaprenyl-3-methyl-5-hydroxy-6-methoxy-1,4-benzoquinone + S-Adenosyl-L-methionine <=> Ubiquinone-6 + S-Adenosyl-L-homocysteine (R02175, EC 2.1.1.64). Catalysed by polyprenyldihydroxybenzoate methyltransferase / 3-demethylubiquinol 3-O-methyltransferase: 106348368, 106402442.
  N-Acetylornithine <=> N-Acetyl-L-glutamate 5-semialdehyde. N-Acetylornithine + 2-Oxoglutarate <=> N-Acetyl-L-glutamate 5-semialdehyde + L-Glutamate (R02283, EC 2.6.1.11). Catalysed by acetylornithine aminotransferase: 106412601, 106430752.
  Cinnamaldehyde <=> Cinnamoyl-CoA. Cinnamaldehyde + CoA + NADP+ <=> Cinnamoyl-CoA + NADPH + H+ (R02506, EC 1.2.1.44). Catalysed by cinnamoyl-CoA reductase: 106346798, 106354822, 106367088, 106381558, 106396237, 106414831, 106429710, 106430708.
  (+)-Neomenthol <=> (-)-Menthone. (+)-Neomenthol + NADP+ <=> (-)-Menthone + NADPH + H+ (R02548, EC 1.1.1.208). Catalysed by (+)-neomenthol dehydrogenase: 106370838, 106411616, 106416137, 106416155, 106445008.
  Prunasin <=> Mandelonitrile. Prunasin + H2O <=> Mandelonitrile + D-Glucose (R02558, EC 3.2.1.21). Catalysed by beta-glucosidase: 106346577, 106347125, 106353132, 106353640, 106355612, 106356759, 106359727, 106368404, 106368405, 106368407, 106368408, 106375305, 106375306, 106376373, 106376923, 106379740, 106391008, 106391086, 106391159, 106391383, 106391800, 106392344, 106392351, 106392366, 106392489, 106394900, 106394955, 106394971, 106395827, 106396370, 106396396, 106396737, 106396850, 106396851, 106397871, 106399638, 106401743, 106402257, 106403844, 106408403, 106409007, 106410571, 106411064, 106412061, 106412194, 106415266, 106415267, 106420486, 106420487, 106422467, 106423114, 106425552, 106426237, 106427388, 106427892, 106429220, 106429228, 106429256, 106429289, 106433092, 106435893, 106435908, 106438338, 106439208, 106444967, 106444968, 106445112, 106445113, 106445114, 106446946, 106446949, 106450236, 106450792, 106452829, 106454579, 106454945, 111199811, 111206403, 111213181, 111215195, 111215427, 111215955, 125579152, 125594292, 125609106; beta-glucosidase: 106347568, 106347569, 106352732, 106352733, 106352738, 106355648, 106358542, 106371702, 106374986, 106376363, 106376371, 106376413, 106382995, 106386981, 106413118, 106419470, 106421218, 106425725, 106428191, 106434981, 106440633; beta-glucosidase: 106347230, 106347238, 106347900, 106376279, 106376873, 106389053, 106389054, 106398933, 106400683, 106400684, 106420998, 111197881, 111201524, 111215871.
  Long-chain acyl-CoA <=> Long-chain fatty acid. Long-chain acyl-CoA + H2O <=> Long-chain fatty acid + CoA (R09450, EC 3.1.2.2). Catalysed by acyl-coenzyme A thioesterase 1/2/4: 106353634, 106358376, 106370854, 106388205, 106435770, 125586310.
  Long-chain acyl-CoA <=> Wax ester (R09474, EC 2.3.1.20). Catalysed by wax-ester synthase / diacylglycerol O-acyltransferase: 106451554; diacylglycerol/phytol O-acyltransferase: 106347729, 106347733, 106349311, 106356678, 106393706, 106402179, 106402211, 106404954, 106411263, 106414337, 106429340, 106435271, 106436511, 106446210, 106452660, 111215766.
  Long-chain acyl-CoA <=> Long-chain alcohol. Long-chain acyl-CoA + 2 NADPH + 2 H+ <=> Long-chain alcohol + 2 NADP+ + CoA (R10104, EC 1.2.1.84). Catalysed by alcohol-forming fatty acyl-CoA reductase: 106345506, 106351744, 106356741, 106361089, 106361224, 106361520, 106363511, 106364940, 106367999, 106370416, 106371648, 106381301, 106383372, 106386937, 106395054, 106403161, 106403565, 106404992, 106405342, 106407020, 106414558, 106416463, 106416471, 106419780, 106436642, 106436644, 106438558, 106445232, 106445237, 106450295, 111200338.
  Long-chain alcohol <=> Wax ester. Long-chain acyl-CoA + Long-chain alcohol <=> CoA + Wax ester (R13459, EC 2.3.1.75). Catalysed by wax-ester synthase / diacylglycerol O-acyltransferase: 106451554.
  Tropine <=> Tropinone. Tropine + NADP+ <=> Tropinone + NADPH + H+ (R02832, EC 1.1.1.206). Catalysed by tropinone reductase I: 106346533, 106353521, 106362245, 106368966, 106368967, 106368968, 106368971, 106372275, 106380834, 106381339, 106384285, 106386791, 106391116, 106401783, 106417129, 106420189, 106422738, 106432217, 106433763, 106436176, 106436183, 106436184, 106436897, 106438347, 106438348, 106438349, 106438351, 106438352, 106438354, 106445166, 106445422, 106446945, 106446947, 106446954, 106446956, 106446957, 106446960, 106446964, 106446965, 106446966, 106447279, 106447281, 106447282, 106447283, 106449258, 106449259, 106450025, 106450050, 106450051, 106450053, 106451538, 106454935, 111208497, 111208891, 111215260, 125575073, 125578618, 125585563, 125603542, 125603555, 125603556, 125603557, 125603558, 125608540, 125609444, 125609447, 125609448, 125609449.
  Prunasin <=> Amygdalin. Prunasin + D-Glucose <=> Amygdalin + H2O (R02985, EC 3.2.1.21). Catalysed by beta-glucosidase: 106346577, 106347125, 106353132, 106353640, 106355612, 106356759, 106359727, 106368404, 106368405, 106368407, 106368408, 106375305, 106375306, 106376373, 106376923, 106379740, 106391008, 106391086, 106391159, 106391383, 106391800, 106392344, 106392351, 106392366, 106392489, 106394900, 106394955, 106394971, 106395827, 106396370, 106396396, 106396737, 106396850, 106396851, 106397871, 106399638, 106401743, 106402257, 106403844, 106408403, 106409007, 106410571, 106411064, 106412061, 106412194, 106415266, 106415267, 106420486, 106420487, 106422467, 106423114, 106425552, 106426237, 106427388, 106427892, 106429220, 106429228, 106429256, 106429289, 106433092, 106435893, 106435908, 106438338, 106439208, 106444967, 106444968, 106445112, 106445113, 106445114, 106446946, 106446949, 106450236, 106450792, 106452829, 106454579, 106454945, 111199811, 111206403, 111213181, 111215195, 111215427, 111215955, 125579152, 125594292, 125609106; beta-glucosidase: 106347568, 106347569, 106352732, 106352733, 106352738, 106355648, 106358542, 106371702, 106374986, 106376363, 106376371, 106376413, 106382995, 106386981, 106413118, 106419470, 106421218, 106425725, 106428191, 106434981, 106440633; beta-glucosidase: 106347230, 106347238, 106347900, 106376279, 106376873, 106389053, 106389054, 106398933, 106400683, 106400684, 106420998, 111197881, 111201524, 111215871.
  (S)-3-Hydroxybutanoyl-CoA <=> Crotonoyl-CoA. (S)-3-Hydroxybutanoyl-CoA <=> Crotonoyl-CoA + H2O (R03026, EC 4.2.1.17). Catalysed by enoyl-CoA hydratase: 106353225, 106410240, 106440300, 106440935; enoyl-CoA hydratase/3-hydroxyacyl-CoA dehydrogenase: 106346097, 106348746, 106349686, 106361183, 106375554, 106388929, 106389027, 106389792, 106398246, 106401486, 106409243, 106415581, 111213653, 125590726.
  Sinapine <=> 1-O-Sinapoyl-beta-D-glucose. D-Glucose + Sinapine <=> 1-O-Sinapoyl-beta-D-glucose + Choline (R03075, EC 2.3.1.91). Catalysed by serine carboxypeptidase-like 19: 106382940, 106385335, 125581387, 125581392.
  (S)-2-Methylbutanoyl-CoA <=> 2-Methylbut-2-enoyl-CoA. (S)-2-Methylbutanoyl-CoA + Acceptor <=> 2-Methylbut-2-enoyl-CoA + Reduced acceptor (R03172, EC 1.3.8.7). Catalysed by acyl-CoA dehydrogenase: 106348748, 106400945.
  Links (S)-2-Methylbutanoyl-CoA and CoA. (S)-2-Methylbutanoyl-CoA + Enzyme N6-(dihydrolipoyl)lysine <=> CoA + [Dihydrolipoyllysine-residue (2-methylpropanoyl)transferase] S-(2-methylbutanoyl)dihydrolipoyllysine (R03174, EC 2.3.1.168). Catalysed by 2-oxoisovalerate dehydrogenase E2 component (dihydrolipoyl transacylase): 106388930, 106389029.
  Lathosterol <=> 5alpha-Cholest-8-en-3beta-ol (R03353, EC 5.3.3.5). Catalysed by cholestenol Delta-isomerase: 106358260, 106389651, 106410531, 106410538.
  (3Z)-Phytochromobilin <=> Biliverdin. (3Z)-Phytochromobilin + 2 Oxidized ferredoxin <=> Biliverdin + 2 Reduced ferredoxin (R03678, EC 1.3.7.4). Catalysed by phytochromobilin:ferredoxin oxidoreductase: 106352983, 106439211, 125587929.
  5-Phosphoribosylamine <=> 5'-Phosphoribosylglycinamide. ATP + 5-Phosphoribosylamine + Glycine <=> ADP + Orthophosphate + 5'-Phosphoribosylglycinamide (R04144, EC 6.3.4.13). Catalysed by phosphoribosylamine---glycine ligase: 106346239, 106362382, 106401586.
  5'-Phosphoribosylglycinamide <=> 5'-Phosphoribosyl-N-formylglycinamide. 10-Formyltetrahydrofolate + 5'-Phosphoribosylglycinamide <=> Tetrahydrofolate + 5'-Phosphoribosyl-N-formylglycinamide (R04325, EC 2.1.2.2). Catalysed by phosphoribosylglycinamide formyltransferase: 106349175, 106366708.
  5'-Phosphoribosyl-N-formylglycinamide <=> 2-(Formamido)-N1-(5'-phosphoribosyl)acetamidine. ATP + 5'-Phosphoribosyl-N-formylglycinamide + L-Glutamine + H2O <=> ADP + Orthophosphate + 2-(Formamido)-N1-(5'-phosphoribosyl)acetamidine + L-Glutamate (R04463, EC 6.3.5.3). Catalysed by phosphoribosylformylglycinamidine synthase: 106354339, 106354375, 106387204, 106405851, 106430171.
  2-(Formamido)-N1-(5'-phosphoribosyl)acetamidine <=> Aminoimidazole ribotide. ATP + 2-(Formamido)-N1-(5'-phosphoribosyl)acetamidine <=> ADP + Orthophosphate + Aminoimidazole ribotide (R04208, EC 6.3.3.1). Catalysed by phosphoribosylformylglycinamidine cyclo-ligase: 106352887, 106407401, 106410119, 106413210, 106416145, 106434005.
  1-(5-Phospho-D-ribosyl)-5-amino-4-imidazolecarboxylate <=> Aminoimidazole ribotide. 1-(5-Phospho-D-ribosyl)-5-amino-4-imidazolecarboxylate <=> Aminoimidazole ribotide + CO2 (R04209, EC 4.1.1.21). Catalysed by phosphoribosylaminoimidazole carboxylase: 106392916, 106410642, 106427767, 125585663, 125601293.
  1-(5-Phospho-D-ribosyl)-5-amino-4-imidazolecarboxylate <=> 1-(5'-Phosphoribosyl)-5-amino-4-(N-succinocarboxamide)-imidazole. ATP + 1-(5-Phospho-D-ribosyl)-5-amino-4-imidazolecarboxylate + L-Aspartate <=> ADP + Orthophosphate + 1-(5'-Phosphoribosyl)-5-amino-4-(N-succinocarboxamide)-imidazole (R04591, EC 6.3.2.6). Catalysed by phosphoribosylaminoimidazole-succinocarboxamide synthase: 106345768, 106376910, 106389359, 106424415, 106444187.
  1-(5'-Phosphoribosyl)-5-amino-4-(N-succinocarboxamide)-imidazole <=> 1-(5'-Phosphoribosyl)-5-amino-4-imidazolecarboxamide. 1-(5'-Phosphoribosyl)-5-amino-4-(N-succinocarboxamide)-imidazole <=> Fumarate + 1-(5'-Phosphoribosyl)-5-amino-4-imidazolecarboxamide (R04559, EC 4.3.2.2). Catalysed by adenylosuccinate lyase: 106358858, 106360908, 106375604, 106407082, 106408366, 106424638, 106440181.
  1-(5'-Phosphoribosyl)-5-amino-4-imidazolecarboxamide <=> 1-(5'-Phosphoribosyl)-5-formamido-4-imidazolecarboxamide. 10-Formyltetrahydrofolate + 1-(5'-Phosphoribosyl)-5-amino-4-imidazolecarboxamide <=> Tetrahydrofolate + 1-(5'-Phosphoribosyl)-5-formamido-4-imidazolecarboxamide (R04560, EC 2.1.2.3). Catalysed by phosphoribosylaminoimidazolecarboxamide formyltransferase / IMP cyclohydrolase: 106441197, 125574958, 125594752, 125600526.
  (2S,3S)-3-Hydroxy-2-methylbutanoyl-CoA <=> 2-Methylbut-2-enoyl-CoA. (2S,3S)-3-Hydroxy-2-methylbutanoyl-CoA <=> 2-Methylbut-2-enoyl-CoA + H2O (R04204, EC 4.2.1.17). Catalysed by enoyl-CoA hydratase: 106353225, 106410240, 106440300, 106440935.
  (-)-Jasmonic acid <=> Methyl jasmonate. S-Adenosyl-L-methionine + (-)-Jasmonic acid <=> S-Adenosyl-L-homocysteine + Methyl jasmonate (R05759, EC 2.1.1.141). Catalysed by jasmonate O-methyltransferase: 106351453, 106356458, 106397517, 106398052, 106417789, 106444596, 106449311, 111209341.
  Divinyl chlorophyllide a <=> Chlorophyllide. Divinyl chlorophyllide a + NADPH + H+ <=> Chlorophyllide + NADP+ (R06272, EC 1.3.1.75). Catalysed by divinyl chlorophyllide a 8-vinyl-reductase: 106371918, 106387806.
  Chlorophyllide <=> Protochlorophyllide. Chlorophyllide + NADP+ <=> Protochlorophyllide + NADPH + H+ (R03845, EC 1.3.1.33). Catalysed by protochlorophyllide reductase: 106376104, 106400717, 106401140, 106410608, 106423081, 106434515, 106440957.
  Protochlorophyllide <=> Divinylprotochlorophyllide. Divinylprotochlorophyllide + NADPH + H+ <=> Protochlorophyllide + NADP+ (R06896, EC 1.3.1.75). Catalysed by divinyl chlorophyllide a 8-vinyl-reductase: 106371918, 106387806.
  Chlorophyllide <=> Chlorophyll a. Chlorophyll a + H2O <=> Chlorophyllide + Phytol (R05618, EC 3.1.1.14). Catalysed by chlorophyllase: 106346945.
  Chlorophyll a <=> Pheophytin a. Chlorophyll a + 2 H+ <=> Pheophytin a + Magnesium cation (R08584, EC 4.99.1.10). Catalysed by magnesium dechelatase: 106368456, 106375753, 106375754, 106379154, 106388569, 106405908, 106411225, 106416069, 106438786, 106440469, 111197916.
  Chlorophyllide <=> Chlorophyll a. Chlorophyllide + Phytyl diphosphate <=> Chlorophyll a + Diphosphate (R06284, EC 2.5.1.62). Catalysed by chlorophyll/bacteriochlorophyll a synthase: 106349059, 106367679.
  Chlorophyllide <=> 7(1)-Hydroxychlorophyllide a. Chlorophyllide + Oxygen + NADPH + H+ <=> 7(1)-Hydroxychlorophyllide a + H2O + NADP+ (R08203, EC 1.14.13.122). Catalysed by chlorophyllide a oxygenase: 106350863, 106385836, 106415183, 111210513.
  7(1)-Hydroxychlorophyllide a <=> Chlorophyllide b. 7(1)-Hydroxychlorophyllide a + Oxygen + NADPH + H+ <=> Chlorophyllide b + 2 H2O + NADP+ (R08204, EC 1.14.13.122). Catalysed by chlorophyllide a oxygenase: 106350863, 106385836, 106415183, 111210513.
  Chlorophyllide b <=> Chlorophyll b. Chlorophyllide b + Phytyl diphosphate <=> Chlorophyll b + Diphosphate (R09067, EC 2.5.1.62). Catalysed by chlorophyll/bacteriochlorophyll a synthase: 106349059, 106367679.
  Chlorophyll b <=> 7(1)-Hydroxychlorophyll a. 7(1)-Hydroxychlorophyll a + NAD+ <=> Chlorophyll b + NADH + H+ (R09069, EC 1.1.1.294). Catalysed by chlorophyll(ide) b reductase: 106358543, 106368659, 106382994, 106415430, 106423622, 106428218, 106445559, 106445844.
  7(1)-Hydroxychlorophyll a <=> Chlorophyll a. 7(1)-Hydroxychlorophyll a + 2 Reduced ferredoxin + 2 H+ <=> Chlorophyll a + 2 Oxidized ferredoxin + H2O (R09071, EC 1.17.7.2). Catalysed by 7-hydroxymethyl chlorophyll a reductase: 106370995, 106400941.
  Chlorophyll b <=> 7(1)-Hydroxychlorophyll a. 7(1)-Hydroxychlorophyll a + NADP+ <=> Chlorophyll b + NADPH + H+ (R09070, EC 1.1.1.294). Catalysed by chlorophyll(ide) b reductase: 106358543, 106368659, 106382994, 106415430, 106423622, 106428218, 106445559, 106445844.
  Chlorophyllide b <=> Chlorophyll b. Chlorophyll b + H2O <=> Chlorophyllide b + Phytol (R09068, EC 3.1.1.14). Catalysed by chlorophyllase: 106346945.
  7(1)-Hydroxychlorophyllide a <=> Chlorophyllide b. 7(1)-Hydroxychlorophyllide a + NAD+ <=> Chlorophyllide b + NADH + H+ (R08914, EC 1.1.1.294). Catalysed by chlorophyll(ide) b reductase: 106358543, 106368659, 106382994, 106415430, 106423622, 106428218, 106445559, 106445844.
  7(1)-Hydroxychlorophyllide a <=> Chlorophyllide b. 7(1)-Hydroxychlorophyllide a + NADP+ <=> Chlorophyllide b + NADPH + H+ (R08915, EC 1.1.1.294). Catalysed by chlorophyll(ide) b reductase: 106358543, 106368659, 106382994, 106415430, 106423622, 106428218, 106445559, 106445844.
  Chlorophyllide <=> Pheophorbide a. Chlorophyllide + 2 H+ <=> Pheophorbide a + Magnesium cation (R09033, EC 4.99.1.10). Catalysed by magnesium dechelatase: 106368456, 106375753, 106375754, 106379154, 106388569, 106405908, 106411225, 106416069, 106438786, 106440469, 111197916.
  Pheophorbide a <=> Red chlorophyll catabolite. Pheophorbide a + 2 Reduced ferredoxin + 2 H+ + Oxygen <=> Red chlorophyll catabolite + 2 Oxidized ferredoxin (R08921, EC 1.14.15.17). Catalysed by pheophorbide a oxygenase: 106428557, 111202294.
  Pheophorbide a <=> Pyropheophorbide a. Pheophorbide a + H2O <=> Pyropheophorbide a + Methanol + CO2 (R08974, EC 3.1.1.82). Catalysed by pheophorbidase: 106400850, 106434995, 106437380, 106440549, 106444365, 125577613.
  Bacteriochlorophyllide a <=> Geranylgeranyl bacteriochlorophyllide a. Geranylgeranyl diphosphate + Bacteriochlorophyllide a <=> Geranylgeranyl bacteriochlorophyllide a + Diphosphate (R11514, EC 2.5.1.133). Catalysed by chlorophyll/bacteriochlorophyll a synthase: 106349059, 106367679.
  Divinyl chlorophyllide a <=> Divinylprotochlorophyllide. Divinyl chlorophyllide a + NADP+ <=> Divinylprotochlorophyllide + NADPH + H+ (R06286, EC 1.3.1.33). Catalysed by protochlorophyllide reductase: 106376104, 106400717, 106401140, 106410608, 106423081, 106434515, 106440957.
  (-)-Epiafzelechin <=> Pelargonidin. (-)-Epiafzelechin + 2 NADP+ <=> Pelargonidin + 2 NADPH + H+ (R06541, EC 1.3.1.77). Catalysed by anthocyanidin reductase: 106352233, 106374812, 106374840, 106395425.
  (-)-Epicatechin <=> Cyanidin. (-)-Epicatechin + 2 NADP+ <=> Cyanidin + 2 NADPH + H+ (R06542, EC 1.3.1.77). Catalysed by anthocyanidin reductase: 106352233, 106374812, 106374840, 106395425.
  Cyanidin <=> Leucocyanidin. Cyanidin + Succinate + CO2 + 2 H2O <=> Leucocyanidin + 2-Oxoglutarate + Oxygen + H+ (R05036, EC 1.14.20.4). Catalysed by anthocyanidin synthase: 106375745, 106440474, 106440807, 111214282.
  Leucocyanidin <=> Taxifolin. Leucocyanidin + NADP+ <=> Taxifolin + NADPH + H+ (R03636, EC 1.1.1.219). Catalysed by bifunctional dihydroflavonol 4-reductase/flavanone 4-reductase: 106403158, 106447075, 106448797.
  Leucocyanidin <=> Taxifolin. Leucocyanidin + 2-Oxoglutarate + Oxygen <=> Taxifolin + Succinate + CO2 + H2O (R05723, EC 1.14.20.4). Catalysed by anthocyanidin synthase: 106375745, 106440474, 106440807, 111214282.
  Cyanidin 3-O-(6-O-p-coumaroyl)glucoside <=> Cyanidin 3-O-(6-O-p-coumaroyl)glucoside-5-O-glucoside. Cyanidin 3-O-(6-O-p-coumaroyl)glucoside + UDP-glucose <=> Cyanidin 3-O-(6-O-p-coumaroyl)glucoside-5-O-glucoside + UDP (R06547, EC 2.4.1.298). Catalysed by anthocyanidin 3-O-glucoside 5-O-glucosyltransferase: 106397231, 106416120.
  (-)-Epigallocatechin <=> Delphinidin. (-)-Epigallocatechin + 2 NADP+ <=> Delphinidin + 2 NADPH + H+ (R06543, EC 1.3.1.77). Catalysed by anthocyanidin reductase: 106352233, 106374812, 106374840, 106395425.
  Delphinidin <=> Leucodelphinidin. Delphinidin + Succinate + CO2 + 2 H2O <=> Leucodelphinidin + 2-Oxoglutarate + Oxygen + H+ (R05037, EC 1.14.20.4). Catalysed by anthocyanidin synthase: 106375745, 106440474, 106440807, 111214282.
  Leucodelphinidin <=> Dihydromyricetin. Leucodelphinidin + NADP+ <=> Dihydromyricetin + NADPH + H+ (R05038, EC 1.1.1.219). Catalysed by bifunctional dihydroflavonol 4-reductase/flavanone 4-reductase: 106403158, 106447075, 106448797.
  Delphinidin 3-O-glucoside <=> Delphinidin 3,5-diglucoside. Delphinidin 3-O-glucoside + UDP-glucose <=> Delphinidin 3,5-diglucoside + UDP (R07911, EC 2.4.1.298). Catalysed by anthocyanidin 3-O-glucoside 5-O-glucosyltransferase: 106397231, 106416120.
  Lathosterol <=> 7-Dehydrocholesterol. Lathosterol + 2 Ferrocytochrome b5 + Oxygen + 2 H+ <=> 7-Dehydrocholesterol + 2 Ferricytochrome b5 + 2 H2O (R07215, EC 1.14.19.20). Catalysed by Delta7-sterol 5-desaturase: 106362772, 106366810, 106366811, 106366813, 106382858, 106385223, 106387284, 106438943, 106438944, 106443864.
  1,7-Dimethylxanthine <=> 1,7-Dimethyluric acid. 1,7-Dimethylxanthine + Oxygen + H2O <=> 1,7-Dimethyluric acid + Hydrogen peroxide (R07977, EC 1.17.3.2). Catalysed by xanthine dehydrogenase/oxidase: 106345323, 106365498, 106375286, 106434738, 111200820, 125575486.
  Primary fluorescent chlorophyll catabolite <=> Red chlorophyll catabolite. Primary fluorescent chlorophyll catabolite + 2 Oxidized ferredoxin <=> Red chlorophyll catabolite + 2 Reduced ferredoxin + 2 H+ (R09032, EC 1.3.7.12). Catalysed by red chlorophyll catabolite reductase: 106426866, 106438613, 111202026.
  Long-chain aldehyde <=> Alkane. Long-chain aldehyde <=> Alkane + CO (R09466, EC 4.1.99.5). Catalysed by aldehyde decarbonylase: 106392348, 106402987, 106404754, 106407983, 106410643, 106426031, 106427726, 106437024, 106451050.
  Alkane <=> Secondary alcohol (R09467). Catalysed by midchain alkane hydroxylase: 106353458, 106353459, 106382125, 106390287, 106434240, 106434247, 106434259, 106434261, 106434263, 106434264.
  Secondary alcohol <=> Ketone (R09468). Catalysed by midchain alkane hydroxylase: 106353458, 106353459, 106382125, 106390287, 106434240, 106434247, 106434259, 106434261, 106434263, 106434264.
  (2E,6E)-Farnesol <=> trans,trans-Farnesyl phosphate. (2E,6E)-Farnesol + CTP <=> trans,trans-Farnesyl phosphate + CDP (R09849, EC 2.7.1.216). Catalysed by farnesol kinase: 106376298, 106385189, 106385190, 106420546, 106435924, 106435934.
  (+)-Secoisolariciresinol <=> (-)-Lariciresinol. (+)-Secoisolariciresinol + NADP+ <=> (-)-Lariciresinol + NADPH + H+ (R10228, EC 1.23.1.4). Catalysed by pinoresinol/lariciresinol reductase: 106362498, 106441553, 106443341, 106451749, 106451753, 106453825, 111203922, 125608748.
  (-)-Lariciresinol <=> (-)-Pinoresinol. (-)-Lariciresinol + NADP+ <=> (-)-Pinoresinol + NADPH + H+ (R10227, EC 1.23.1.3). Catalysed by pinoresinol/lariciresinol reductase: 106362498, 106441553, 106443341, 106451749, 106451753, 106453825, 111203922, 125608748.
  (2E,6E)-Farnesol <=> 2-trans,6-trans-Farnesal. (2E,6E)-Farnesol + NAD+ <=> 2-trans,6-trans-Farnesal + NADH + H+ (R10412, EC 1.1.1.354). Catalysed by NAD+-dependent farnesol dehydrogenase: 106411435, 111207928.
  Very-long-chain (3R)-3-hydroxyacyl-CoA <=> Very-long-chain 3-oxoacyl-CoA. Very-long-chain (3R)-3-hydroxyacyl-CoA + NADP+ <=> Very-long-chain 3-oxoacyl-CoA + NADPH + H+ (R10826, EC 1.1.1.330). Catalysed by 17beta-estradiol 17-dehydrogenase / very-long-chain 3-oxoacyl-CoA reductase: 106353969, 106358072, 106367340, 106381143, 106392214, 106392224, 106399882, 106425361, 111213680.
  Very-long-chain (3R)-3-hydroxyacyl-CoA <=> Very-long-chain trans-2,3-dehydroacyl-CoA. Very-long-chain (3R)-3-hydroxyacyl-CoA <=> Very-long-chain trans-2,3-dehydroacyl-CoA + H2O (R10827, EC 4.2.1.134). Catalysed by very-long-chain (3R)-3-hydroxyacyl-CoA dehydratase: 106372468, 106384895, 106385553, 106386856, 106405914, 106430302, 106441127.
  Very-long-chain trans-2,3-dehydroacyl-CoA <=> Very-long-chain acyl-CoA. Very-long-chain acyl-CoA + NADP+ <=> Very-long-chain trans-2,3-dehydroacyl-CoA + NADPH + H+ (R10828, EC 1.3.1.93). Catalysed by very-long-chain enoyl-CoA reductase: 106396280, 106415464.
  Bacteriochlorophyll a <=> Geranylgeranyl bacteriochlorophyllide a. Bacteriochlorophyll a + 3 NADP+ <=> Geranylgeranyl bacteriochlorophyllide a + 3 NADPH + 3 H+ (R11226, EC 1.3.1.111). Catalysed by geranylgeranyl diphosphate/geranylgeranyl-bacteriochlorophyllide a reductase: 106354395, 106381375, 106405742, 106430268.
  Dihydro-4-coumaroyl-CoA <=> Phloretin. Dihydro-4-coumaroyl-CoA + 3 Malonyl-CoA <=> Phloretin + 4 CoA + 3 CO2 (R12117, EC 2.3.1.74). Catalysed by chalcone synthase: 106367233, 106372253, 106378767, 106381815, 106382265, 106382267, 106425116, 106426632, 106431192, 111204286, 125579034.
  9-Hydroxy-12-oxo-10(E),15(Z)-octadecadienoic acid <=> 9-Hydroxy-12-oxo-15(Z)-octadecenoic acid. 9-Hydroxy-12-oxo-10(E),15(Z)-octadecadienoic acid + NADPH + H+ <=> 9-Hydroxy-12-oxo-15(Z)-octadecenoic acid + NADP+ (R12141, EC 1.3.1.-). Catalysed by chloroplastic oxoene reductase: 106347803, 106415570, 111198735.
  Links (11R)-Carlactonoic acid and (11R)-Methyl carlactonoate. (11R)-Carlactonoic acid + S-Adenosyl-L-methionine <=> (11R)-Methyl carlactonoate + S-Adenosyl-L-homocysteine (R13561, EC 2.1.1.-). Catalysed by carlactonoate methyltransferase: 106345264, 106358999, 106384665, 106386105, 106389803, 106411029, 106443463, 106449171, 125583821.
  Links Sinigrin and N-(Sulfonatooxy)prop-2-enimidothioate. Sinigrin + H2O <=> N-(Sulfonatooxy)prop-2-enimidothioate + D-Glucose (R13778, EC 3.2.1.147). Catalysed by myrosinase: 106353837, 106359486, 106360622, 106363850, 106366548, 106367375, 106378911, 106382308, 106382545, 106382659, 106382660, 106382674, 106397816, 106410978, 106430589, 106430598, 106432965, 106432966, 106432973, 106433624, 106435436, 106438812, 106453369, 106453759, 106453761, 106453838, 106455004, 111201944, 111212323, 111213144, 125574779, 125577248, 125577249, 125577250, 125577779, 125580880, 125580882, 125580888, 125581873, 125581875, 125583511, 125583512, 125583513, 125592611, 125592612, 125594562, 125598080, 125600057, 125600059, 125605298, 125605300, 125609229.
  Links Indolyl-N-(sulfonatooxy)methanimidothioate and 3-Indoleacetonitrile. Indolyl-N-(sulfonatooxy)methanimidothioate <=> 3-Indoleacetonitrile + Sulfate + Sulfur (R13794). Catalysed by thiohydroximate-O-sulfate sulfate/sulfur-lyase (nitrile-forming): 106381025, 106428949, 106428974, 106452130, 106452131, 106454060, 111198713, 111203366.
  UDP-glucose <=> D-Glucose 1-phosphate. UDP-glucose + H2O <=> UMP + D-Glucose 1-phosphate (R00287, EC 3.6.1.9). Catalysed by ectonucleotide pyrophosphatase/phosphodiesterase family member 1/3: 106352608, 106387483, 106401072, 106407319, 125591099.
  UDP-glucose <=> D-Glucose 1-phosphate. UTP + D-Glucose 1-phosphate <=> Diphosphate + UDP-glucose (R00289, EC 2.7.7.64, 2.7.7.9). Catalysed by UTP--glucose-1-phosphate uridylyltransferase: 106386306, 106386311, 106387293, 106450527, 106450722, 111207933; UDP-sugar pyrophosphorylase: 106368564, 106415929.
  UDP-glucose <=> Amylose. UDP-glucose + Amylose <=> UDP + Amylose (R00292, EC 2.4.1.242). Catalysed by granule-bound starch synthase: 111211457, 111212542, 125608729.
  D-Fructose <=> D-Fructose 6-phosphate. ATP + D-Fructose <=> ADP + D-Fructose 6-phosphate (R00760, EC 2.7.1.1, 2.7.1.4). Catalysed by hexokinase: 106357578, 106359065, 106368828, 106373402, 106384641, 106402685, 106406721, 106416669, 106425081, 106426837, 106428882, 106439029, 106445383, 106447109, 106449712, 111207313, 125575126, 125577096, 125589986, 125594317, 125605078, 125609556; fructokinase: 106345896, 106348199, 106353877, 106353879, 106356810, 106365697, 106368336, 106370167, 106380479, 106382047, 106387942, 106398322, 106400121, 106400150, 106404813, 106423414, 106423464, 106423687, 106428977, 106436443, 106437745, 106445136, 106445702, 106447011, 106451389, 106451390, 106451392, 111200353, 111211413, 111213913.
  UDP-glucose <=> Sucrose 6'-phosphate. UDP-glucose + D-Fructose 6-phosphate <=> UDP + Sucrose 6'-phosphate (R00766, EC 2.4.1.14). Catalysed by sucrose-phosphate synthase: 106348525, 106366768, 106370972, 106371763, 106377423, 106397279, 106399433, 106407297, 106410155, 106425833, 106430056, 106439492, 111210345.
  Sucrose 6'-phosphate <=> Sucrose. Sucrose 6'-phosphate + H2O <=> Sucrose + Orthophosphate (R00805, EC 3.1.3.24). Catalysed by sucrose-6-phosphatase: 106366954, 106384344, 106384425, 106384664, 106384744, 106388145, 106390094, 106391426, 106394386, 106411802, 106412074, 106417948, 106430593, 106430595, 106431371, 106437864, 106439027, 106449288, 106449368, 111208044, 125605301.
  Sucrose <=> D-Fructose. Sucrose + H2O <=> D-Fructose + D-Glucose (R00801, EC 3.2.1.20, 3.2.1.26). Catalysed by alpha-glucosidase: 106358523, 106429859; beta-fructofuranosidase: 106345760, 106348467, 106349011, 106350952, 106351119, 106356559, 106376237, 106385410, 106392374, 106394897, 106395051, 106400960, 106400975, 106400976, 106414967, 106415017, 106420036, 106424553, 106430884, 106435765, 106436892, 106440622, 106440623, 106445165, 106450213, 106452306, 106452309, 111201246, 111211016; beta-fructofuranosidase: 106347470, 106357214, 106361011, 106371647, 106374822, 106375292, 106390004, 106397369, 106400572, 106410574, 106418746, 106421700, 106423848, 106429265, 106429727, 106434729, 106438487, 106451833, 106452998, 111204463.
  Sucrose <=> UDP-glucose. UDP-glucose + D-Fructose <=> UDP + Sucrose (R00806, EC 2.4.1.13). Catalysed by sucrose synthase: 106345241, 106348876, 106353704, 106354279, 106355952, 106365510, 106371709, 106376588, 106383535, 106386990, 106391382, 106402327, 106406752, 106407384, 106434916, 106451551, 111210221, 111211726, 125595989, 125603413.
  UDP-glucose <=> alpha,alpha'-Trehalose 6-phosphate. UDP-glucose + alpha-D-Glucose 6-phosphate <=> UDP + alpha,alpha'-Trehalose 6-phosphate (R02737, EC 2.4.1.15). Catalysed by trehalose 6-phosphate synthase/phosphatase: 106345849, 106346734, 106347657, 106351346, 106353864, 106353870, 106354550, 106354691, 106362211, 106363901, 106365560, 106375545, 106375909, 106377222, 106394738, 106395662, 106396487, 106397904, 106400602, 106409713, 106415110, 106436223, 106440216, 106440327, 106441723, 106444675, 106450088, 111197752, 111213570.
  alpha,alpha'-Trehalose 6-phosphate <=> alpha,alpha-Trehalose. alpha,alpha'-Trehalose 6-phosphate + H2O <=> alpha,alpha-Trehalose + Orthophosphate (R02778, EC 3.1.3.12). Catalysed by trehalose 6-phosphate phosphatase: 106347999, 106350955, 106357334, 106358316, 106359056, 106361367, 106365006, 106375924, 106376534, 106380047, 106380048, 106382885, 106385154, 106405623, 106405632, 106406793, 106409500, 106423856, 106427347, 106430482, 106439198, 106440438, 106440440, 106443074, 106446396, 111197801, 111198004, 111198494, 111209339; trehalose 6-phosphate synthase/phosphatase: 106345849, 106346734, 106347657, 106351346, 106353864, 106353870, 106354550, 106354691, 106362211, 106363901, 106365560, 106375545, 106375909, 106377222, 106394738, 106395662, 106396487, 106397904, 106400602, 106409713, 106415110, 106436223, 106440216, 106440327, 106441723, 106444675, 106450088, 111197752, 111213570.
  Links UDP-glucose and UDP-6-sulfoquinovose. UDP-glucose + Sulfite <=> UDP-6-sulfoquinovose + H2O (R05775, EC 3.13.1.1). Catalysed by UDP-sulfoquinovose synthase: 106364202, 106368764, 106410744, 106423381, 125609066.
  (S)-3-Methyl-2-oxopentanoic acid + Enzyme N6-(lipoyl)lysine <=> [Dihydrolipoyllysine-residue (2-methylpropanoyl)transferase] S-(2-methylbutanoyl)dihydrolipoyllysine + CO2 (R04225, EC 1.2.4.4). Catalysed by 2-oxoisovalerate dehydrogenase E1 component subunit alpha: 106347356, 106376446, 106384942, 106390153, 106425878, 106430666; 2-oxoisovalerate dehydrogenase E1 component subunit beta: 106360358, 125577228.
  Prephytoene diphosphate <=> all-trans-Phytoene + Diphosphate (R07270, EC 2.5.1.32). Catalysed by 15-cis-phytoene synthase: 106354425, 106371962, 106386282, 106387714, 111213688, 125594970.
  Episterol + 2 Ferrocytochrome b5 + Oxygen + 2 H+ <=> 5,7,24(28)-Ergostatrienol + 2 Ferricytochrome b5 + 2 H2O (R07505). Catalysed by Delta7-sterol 5-desaturase: 106362772, 106366810, 106366811, 106366813, 106382858, 106385223, 106387284, 106438943, 106438944, 106443864.
  Enzyme N6-(dihydrolipoyl)lysine + NAD+ <=> Enzyme N6-(lipoyl)lysine + NADH + H+ (R07618, EC 1.8.1.4). Catalysed by dihydrolipoyl dehydrogenase: 106346399, 106358154, 106406428, 106418392, 106439448, 106446625, 106452089, 111207106, 111213442, 125574820, 125574907.
  S-(Hydroxyphenylacetothiohydroximoyl)-L-cysteine + H2O <=> p-Hydroxyphenylacetothiohydroximate + Pyruvate + Ammonia (R08660, EC 4.4.1.-). Catalysed by S-alkyl-thiohydroximate lyase SUR1: 106357545, 106380686, 106447113.
  p-Hydroxybenzyldesulphoglucosinolate + 3'-Phosphoadenylyl sulfate <=> Sinalbin + Adenosine 3',5'-bisphosphate (R08662, EC 2.8.2.-). Catalysed by aromatic desulfoglucosinolate sulfotransferase: 106354366, 106381367, 106415773, 111199316.
  (E)-4-Hydroxyphenylacetaldehyde oxime + L-Cysteine + NADPH + Oxygen + H+ <=> S-(Hydroxyphenylacetothiohydroximoyl)-L-cysteine + NADP+ + 2 H2O (R10672, EC 1.14.14.45). Catalysed by aromatic aldoxime N-monooxygenase: 106361266, 106372082.

Other genes on the map
  106352550: pyruvate [K01006; EC 2.7.9.1]
  106380628: pyruvate [K01006; EC 2.7.9.1]
  106400973: pyruvate [K01006; EC 2.7.9.1]
  106440038: pyruvate [K01006; EC 2.7.9.1]
  106445812: pyruvate [K01006; EC 2.7.9.1]
  106371229: pyruvate decarboxylase 2-like [K01568; EC 4.1.1.1]
  106411347: pyruvate decarboxylase 2 [K01568; EC 4.1.1.1]
  106423972: pyruvate decarboxylase 4-like [K01568; EC 4.1.1.1]
  106423973: pyruvate decarboxylase 4 [K01568; EC 4.1.1.1]
  106427901: pyruvate decarboxylase 1-like [K01568; EC 4.1.1.1]
  106435877: pyruvate decarboxylase 1-like [K01568; EC 4.1.1.1]
  125592871: pyruvate decarboxylase 1-like [K01568; EC 4.1.1.1]
  106424340: N-carbamoylputrescine amidase isoform X1 [K12251; EC 3.5.1.53]
  106446753: N-carbamoylputrescine amidase [K12251; EC 3.5.1.53]
  106358460: cytochrome P450 734A1 [K15639; EC 1.14.-.-]
  106365615: cytochrome P450 734A1-like [K15639; EC 1.14.-.-]
  106401831: cytochrome P450 711A1 [K20771; EC 1.14.-.-]
  106438384: cytochrome P450 711A1-like [K20771; EC 1.14.-.-]
  106349044: flavin-containing monooxygenase FMO GS-OX2 [K22324; EC 1.14.13.237]
  106362185: flavin-containing monooxygenase FMO GS-OX5-like isoform X2 [K22324; EC 1.14.13.237]
  106382400: flavin-containing monooxygenase FMO GS-OX5 [K22324; EC 1.14.13.237]
  106401463: flavin-containing monooxygenase FMO GS-OX5-like [K22324; EC 1.14.13.237]
  106403170: flavin-containing monooxygenase FMO GS-OX5 [K22324; EC 1.14.13.237]
  106415065: flavin-containing monooxygenase FMO GS-OX5 isoform X2 [K22324; EC 1.14.13.237]
  106415866: N-(sulfonatooxy)prop-2-enimidothioate sulfolyase [K26383; EC 4.8.1.8]
  111207173: N-(sulfonatooxy)prop-2-enimidothioate sulfolyase [K26383; EC 4.8.1.8]
  106392283: 2-oxoglutarate-dependent dioxygenase [K29295; EC 1.14.11.-]
  106394334: 2-oxoglutarate-dependent dioxygenase [K29295; EC 1.14.11.-]
  106430050: 2-oxoglutarate-dependent dioxygenase [K29295; EC 1.14.11.-]
  106438719: 2-oxoglutarate-dependent dioxygenase [K29295; EC 1.14.11.-]
  106443023: 2-oxoglutarate-dependent dioxygenase [K29295; EC 1.14.11.-]

Modules complete in this genome
  Lysine biosynthesis, DAP aminotransferase pathway, aspartate => lysine (M00527)
  Tocopherol/tocotorienol biosynthesis, homogentisate + phytyl/geranylgeranyl-PP => tocopherol/tocotorienol (M00112)
  Jasmonic acid biosynthesis (M00113)
  Valine/isoleucine biosynthesis, pyruvate => valine / 2-oxobutanoate => isoleucine (M00019)
  Cysteine biosynthesis, serine => cysteine (M00021)
  Shikimate pathway, phosphoenolpyruvate + erythrose-4P => chorismate (M00022)
  Tryptophan biosynthesis, chorismate => tryptophan (M00023)
  Riboflavin biosynthesis, plants and bacteria, GTP => riboflavin/FMN/FAD (M00125)
  Ethylene biosynthesis, methionine => ethylene (M00368)
  C10-C20 isoprenoid biosynthesis, bacteria (M00364)
  C10-C20 isoprenoid biosynthesis, plants (M00366)
  Histidine biosynthesis, PRPP => histidine (M00026)
  Glucosinolate biosynthesis, tryptophan => glucobrassicin (M00370)
  Tyrosine biosynthesis, chorismate => arogenate => tyrosine (M00040)
  Flavanone biosynthesis, phenylalanine => naringenin (M00137)
  Flavonoid biosynthesis, naringenin => pelargonidin (M00138)
  Monolignol biosynthesis, phenylalanine/tyrosine => monolignol (M00039)
  Glyoxylate cycle (M00012)
  Abscisic acid biosynthesis, plants, 9'-cis-neoxanthin/9-cis-violaxanthin => abscisic acid (M00372)
  Ascorbate biosynthesis, plants, fructose-6P => ascorbate (M00114)
  Threonine biosynthesis, aspartate => homoserine => threonine (M00018)
  Heme biosynthesis, plants and bacteria, glutamate => heme (M00121)
  C5 isoprenoid biosynthesis, mevalonate pathway (M00095)
  C5 isoprenoid biosynthesis, non-mevalonate pathway (M00096)
  Lycopene biosynthesis, geranylgeranyl-PP => lycopene (M00097)
  Photorespiration (M00532)
  Leucine biosynthesis, 2-oxoisovalerate => 2-oxoisocaproate (M00432)
  Phenylalanine biosynthesis, chorismate => arogenate => phenylalanine (M00910)
  Gibberellin A12 biosynthesis, plants, GAPP => GA12 (M00927)
  Phytosterol biosynthesis, squalene 2,3-epoxide => campesterol/sitosterol (M00917)
  Phylloquinone biosynthesis, chorismate (+ phytyl-PP) => phylloquinol (M00932)
  Plastoquinone biosynthesis, homogentisate + solanesyl-PP => plastoquinol (M00933)
  Gibberellin A4/A1 biosynthesis, plants, GA12/GA53 => GA4/GA1 (M00928)
  Xanthophyll cycle (M01046)
  Zeaxanthin biosynthesis, lycopene => beta-carotene => zeaxanthin (M01045)
